F3R11 (sirno/niche_expansion_data): Lysine metabolism
Organism: an organism or community that the file does not name
6 reactions and 5 genes.
The model file names no subsystems; reactions are grouped by the subsystem or pathway that their identifiers have in BiGG, VMH, KEGG or MetaCyc, so a group may be only a fragment of its pathway.

1. Lysine oxygenase, EC 1.13.12.2
   L-Lysine + O2 → CO2 + H+ + H2O + 5-Aminopentanamide  (cytosol)

2. APENTAMAH, EC 3.5.1.30
   H2O + 5-Aminopentanamide → 5-Aminopentanoate + Ammonia  (cytosol)

3. 5-aminopentanoate:2-oxoglutarate aminotransferase, EC 2.6.1.48
   2-Oxoglutarate + 5-Aminopentanoate ⇌ L-Glutamate + 5-Oxopentanoate  (cytosol)
   Genes: SEED_fig_6666666_289137_peg_2789

4. Glutarate-semialdehyde:NAD+ oxidoreductase, EC 1.2.1.20
   H2O + NAD+ + 5-Oxopentanoate → 2 H+ + NADH + Glutarate  (cytosol)
   Genes: SEED_fig_6666666_289137_peg_1901 or SEED_fig_6666666_289137_peg_3006

5. Glutaryl-CoA synthetase, EC 6.2.1.6
   ATP + CoA + Glutarate → ADP + Phosphate + Glutaryl-CoA  (cytosol)
   Genes: SEED_fig_6666666_289137_peg_800

6. Glutaryl-CoA dehydrogenase (citosol), EC 1.3.99.7
   FAD + H+ + Glutaryl-CoA → Crotonoyl-CoA + CO2 + FADH2  (cytosol)
   Genes: SEED_fig_6666666_289137_peg_2308